Phosphatidylethanolamine Biosynthesis PE(20:0/18:1(9Z)) (SMP0015410, PW016282)

Organism: Homo sapiens
Category: Metabolic

Reactions
1. L-Serine + PC(20:0/18:1(9Z)) => PS(20:0/18:1(9Z)) + Choline; catalyst: Phosphatidylserine synthase 1 (PTDSS1); EC 2.7.8.-
2. PS(20:0/18:1(9Z)) => PE(20:0/18:1(9Z)) + Carbon dioxide; catalyst: Phosphatidylserine decarboxylase proenzyme (PISD)
3. Ethanolamine + Adenosine triphosphate => Adenosine diphosphate + Hydrogen Ion + O-Phosphoethanolamine; catalyst: Choline kinase alpha (CHKA); EC 2.7.1.82
4. Cytidine triphosphate + O-Phosphoethanolamine => CDP-Ethanolamine + Pyrophosphate; catalyst: Ethanolamine-phosphate cytidylyltransferase (PCYT2); EC 2.7.7.14
5. CDP-Ethanolamine + DG(20:0/18:1(9Z)/0:0) => Cytidine monophosphate + PE(20:0/18:1(9Z)); catalyst: Choline/ethanolaminephosphotransferase 1 (CEPT1)

Linked pathways
Phosphatidylcholine Biosynthesis via PC(20:0/18:1(9Z))

Proteins
Phosphatidylserine synthase 1 (PTDSS1, P48651); Phosphatidylserine decarboxylase proenzyme (PISD, Q9UG56); Ethanolamine-phosphate cytidylyltransferase (PCYT2, Q99447); Choline/ethanolaminephosphotransferase 1 (CEPT1, Q9Y6K0); Choline kinase alpha (CHKA, P35790)

Metabolites
Adenosine diphosphate; Adenosine triphosphate; CDP-Ethanolamine; Carbon dioxide; Choline; Cytidine monophosphate; Cytidine triphosphate; DG(20:0/18:1(9Z)/0:0); Ethanolamine; Hydrogen Ion; L-Serine; O-Phosphoethanolamine; PC(20:0/18:1(9Z)); PE(20:0/18:1(9Z)); PS(20:0/18:1(9Z)); Pyrophosphate

Description
Phosphatidylethanolamines (PE) are a class of phospholipids that incorporate a phosphoric acid headgroup into a diacylglycerol backbone. They are the second most abundant phospholipid in eukaryotic cell membranes, and contrary to phosphatidylcholine, it is concentrated with phosphatidylserine in the cell membrane's inner leaflet. In Homo sapiens, there exist two phosphatidylethanolamine biosynthesis pathways. In the visualization, all enzymes that are dark green in colour are membrane-localized. The first pathway synthesizes phosphatidylethanolamine from ethanolamine via the Kennedy pathway. First, the cytosol-localized enzyme choline/ethanolamine kinase catalyzes the conversion of choline into phosphocholine. Second, choline-phosphate cytidylyltransferase, localized to the endoplasmic reticulum membrane, catalyzes the conversion of phosphocholine to CDP-choline. Last, choline/ethanolaminephosphotransferase catalyzes phosphatidylcholine biosynthesis from CDP-choline. It requires either magnesium or manganese ions as cofactors. Phosphatidylethanolamine is also synthesized from phosphatidylserine at the mitochondrial inner membrane by phosphatidylserine decarboxylase. Phosphatidylserine, itself, is synthesized using a base-exchange reaction with phosphatidylcholine. This reaction is catalyzed by phosphatidylserine synthase which is located in the endoplasmic reticulum membrane.

References
PMID 22791820, PMID 10893425, PMID 19915674, PMID 1618328, PMID 16554811, PMID 15489334, PMID 9083101, PMID 14702039